Carbon fixation in photosynthetic organisms - Treponema pallidum subsp. pallidum Sea 81-4
KEGG pathway tpas00710
Organism: Treponema pallidum subsp. pallidum Sea 81-4 (Prokaryotes > Bacteria > Spirochaetota > Treponema)
Genes are placed on KEGG's reference pathway by orthology. The organism may not use every step.
Only part of this genome's gene assignments is listed here.
Class: Metabolism > Energy metabolism

Reductive pentose phosphate cycle (Calvin cycle) (module M00165, partly present)
(1) CO2 + D-Ribulose 1,5-bisphosphate => 3-Phospho-D-glycerate. Reaction R00024.
(2) 3-Phospho-D-glycerate => 3-Phospho-D-glyceroyl phosphate. ATP + 3-Phospho-D-glycerate <=> ADP + 3-Phospho-D-glyceroyl phosphate (R01512, EC 2.7.2.3). Catalysed by phosphoglycerate kinase: pgk (TPSea814_000538).
(3) 3-Phospho-D-glyceroyl phosphate => D-Glyceraldehyde 3-phosphate. D-Glyceraldehyde 3-phosphate + Orthophosphate + NAD+ <=> 3-Phospho-D-glyceroyl phosphate + NADH + H+ (R01061, EC 1.2.1.12). Catalysed by glyceraldehyde 3-phosphate dehydrogenase (phosphorylating): TPSea814_000844.
(4) D-Glyceraldehyde 3-phosphate <=> Glycerone phosphate (R01015, EC 5.3.1.1). Catalysed by triosephosphate isomerase (TIM): tpiA (TPSea814_000537).
(5) D-Glyceraldehyde 3-phosphate + Glycerone phosphate => D-Fructose 1,6-bisphosphate. D-Fructose 1,6-bisphosphate <=> Glycerone phosphate + D-Glyceraldehyde 3-phosphate (R01068, EC 4.1.2.13). Catalysed by fructose-bisphosphate aldolase, class II: TPSea814_000662.
(6) D-Fructose 1,6-bisphosphate => D-Fructose 6-phosphate. Reaction R00762.
(7) D-Fructose 6-phosphate + D-Glyceraldehyde 3-phosphate <=> D-Erythrose 4-phosphate + D-Xylulose 5-phosphate (R01067, EC 2.2.1.1). Catalysed by transketolase: TPSea814_000560.
(8) D-Erythrose 4-phosphate + Glycerone phosphate => Sedoheptulose 1,7-bisphosphate. Sedoheptulose 1,7-bisphosphate <=> Glycerone phosphate + D-Erythrose 4-phosphate (R01829, EC 4.1.2.13). Catalysed by fructose-bisphosphate aldolase, class II: TPSea814_000662.
(9) From the product of step 7: D-Erythrose 4-phosphate + D-Fructose 6-phosphate => Sedoheptulose 7-phosphate + D-Glyceraldehyde 3-phosphate. Reaction R08575.
(10) From the product of step 8: Sedoheptulose 1,7-bisphosphate => Sedoheptulose 7-phosphate. Reaction R01845.
(11) Sedoheptulose 7-phosphate + D-Glyceraldehyde 3-phosphate <=> D-Ribose 5-phosphate + D-Xylulose 5-phosphate (R01641, EC 2.2.1.1). Catalysed by transketolase: TPSea814_000560.
(12) D-Ribose 5-phosphate <=> D-Ribulose 5-phosphate (R01056, EC 5.3.1.6). Catalysed by ribose 5-phosphate isomerase A: TPSea814_000616.
(13) From the product of step 11: D-Xylulose 5-phosphate => D-Ribulose 5-phosphate. D-Ribulose 5-phosphate <=> D-Xylulose 5-phosphate (R01529, EC 5.1.3.1). Catalysed by ribulose-phosphate 3-epimerase: TPSea814_000945.
(14) D-Ribulose 5-phosphate => D-Ribulose 1,5-bisphosphate. Reaction R01523.

Further reactions
- Pyruvate => Phosphoenolpyruvate. ATP + Pyruvate + Orthophosphate <=> AMP + Phosphoenolpyruvate + Diphosphate (R00206, EC 2.7.9.1). Catalysed by pyruvate, orthophosphate dikinase: TPSea814_000746.
